One subsystem of Path2Models BMID000000142771, a genome-scale metabolic model of Helicobacter pylori Puno135: 29 reactions and 22 genes.
The model assigns no subsystems; reactions are grouped by the KEGG pathway of their KEGG reaction, so a group may be only a fragment of its pathway. Arrows are two-way because the pipeline did not curate directions.

reaction | equation | compartment | EC | gene rule | PMID
D-fructose-1,6-bisphosphate D-glyceraldehyde-3-phosphate-lyase (glycerone-phosphate-forming) | D-fructofuranose 1,6-bisphosphate(4-) <=> D-glyceraldehyde 3-phosphate + glycerone phosphate | intracellular | 4.1.2.13 | HPPN135_00875 | -
D-glyceraldehyde-3-phosphate:NAD+ oxidoreductase (phosphorylating) | H(+) + NADH(2-) + 3-phosphonato-D-glyceroyl phosphate(4-) <=> D-glyceraldehyde 3-phosphate + NAD(+) + phosphate | intracellular | 1.2.1.12, 1.2.1.13, 1.2.1.59 | HPPN135_04550 or HPPN135_06890 | -
D-glyceraldehyde-3-phosphate aldose-ketose-isomerase | glycerone phosphate <=> D-glyceraldehyde 3-phosphate | intracellular | 5.3.1.1 | HPPN135_00980 | -
D-glyceraldehyde-3-phosphate:NADP+ oxidoreductase (phosphorylating) | H(+) + 3-phosphonato-D-glyceroyl phosphate(4-) + NADPH <=> NADP(+) + D-glyceraldehyde 3-phosphate + phosphate | intracellular | 1.2.1.13, 1.2.1.59 | HPPN135_04550 or HPPN135_06890 | -
enzyme N6-(dihydrolipoyl)lysine:NAD+ oxidoreductase | H(+) + NADH(2-) + Enzyme N6-(lipoyl)lysine <=> dihydrolipoylprotein + NAD(+) | intracellular | 1.8.1.4 | HPPN135_02905 or HPPN135_02910 or HPPN135_02915 or HPPN135_02920 or HPPN135_05665 or HPPN135_05670 or HPPN135_05675 or HPPN135_05680 | -
acetyl-CoA:enzyme N6-(dihydrolipoyl)lysine S-acetyltransferase | dihydrolipoylprotein + acetyl-CoA(4-) <=> CoA + [Dihydrolipoyllysine-residue acetyltransferase] S-acetyldihydrolipoyllysine | intracellular | 2.3.1.12 | HPPN135_05665 or HPPN135_05670 or HPPN135_05675 or HPPN135_05680 | -
R03270 | H(+) + [Dihydrolipoyllysine-residue acetyltransferase] S-acetyldihydrolipoyllysine + Thiamine diphosphate <=> 2-Hydroxyethyl-ThPP + Enzyme N6-(lipoyl)lysine | intracellular | 1.2.4.1 | HPPN135_05665 or HPPN135_05670 or HPPN135_05675 or HPPN135_05680 | -
pyruvate:thiamin diphosphate acetaldehydetransferase (decarboxylating) | H(+) + H(+) + pyruvate + Thiamine diphosphate <=> CO(2) + 2-Hydroxyethyl-ThPP | intracellular | 1.2.4.1, 2.2.1.6, 4.1.1.1 | HPPN135_05665 or HPPN135_05670 or HPPN135_05675 or HPPN135_05680 | -
pyruvate:ferredoxin 2-oxidoreductase (CoA-acetylating) | H(+) + CO(2) + reduced ferredoxin + acetyl-CoA(4-) <=> CoA + oxidized ferredoxin + pyruvate | intracellular | 1.2.7.-, 1.2.7.1 | HPPN135_05665 or HPPN135_05670 or HPPN135_05675 or HPPN135_05680 | -
ATP:pyruvate 2-O-phosphotransferase | pyruvate + ATP <=> H(+) + ADP + phosphoenolpyruvate | intracellular | 2.7.1.40 | HPPN135_01000 or HPPN135_00605 | -
2-phospho-D-glycerate hydro-lyase (phosphoenolpyruvate-forming) | H2O + phosphoenolpyruvate <=> 2-phospho-D-glycerate | intracellular | 4.2.1.11 | HPPN135_00775 | -
2-Phospho-D-glycerate 2,3-phosphomutase | 3-phospho-D-glycerate <=> 2-phospho-D-glycerate | intracellular | 5.4.2.1, 5.4.2.4 | HPPN135_04825 | -
D-Fructose-1,6-bisphosphate 1-phosphohydrolase | H2O + D-fructofuranose 1,6-bisphosphate(4-) <=> beta-D-fructofuranose 6-phosphate(2-) + phosphate | intracellular | 3.1.3.11 | HPPN135_07830 | -
alpha-D-Glucose 6-phosphate ketol-isomerase | beta-D-fructofuranose 6-phosphate(2-) <=> alpha-D-glucose 6-phosphate(2-) | intracellular | 5.3.1.9 | HPPN135_05975 | -
alpha-D-Glucose 1-phosphate 1,6-phosphomutase | alpha-D-glucose 6-phosphate(2-) <=> alpha-D-glucose 1-phosphate(2-) | intracellular | 5.4.2.10, 5.4.2.2, 5.4.2.5, 5.4.2.6, 5.4.2.8 | HPPN135_06550 | -
alpha-D-Glucose 6-phosphate ketol-isomerase | alpha-D-glucose 6-phosphate(2-) <=> beta-D-glucose 6-phosphate(2-) | intracellular | 5.1.3.15, 5.3.1.9 | HPPN135_05975 | -
D-glucose-6-phosphate aldose-ketose-isomerase | beta-D-fructofuranose 6-phosphate(2-) <=> beta-D-glucose 6-phosphate(2-) | intracellular | 5.3.1.9 | HPPN135_05975 | -
ATP:beta-D-glucose 6-phosphotransferase | H(+) + beta-D-glucose 6-phosphate(2-) + ADP <=> beta-D-glucose + ATP | intracellular | 2.7.1.1, 2.7.1.2 | HPPN135_05630 | -
Polyphosphate:D-glucose 6-phosphotransferase | beta-D-glucose + an oligophosphate <=> an oligophosphate + beta-D-glucose 6-phosphate(2-) | intracellular | 2.7.1.63 | HPPN135_05630 | -
Polyphosphate:D-glucose 6-phosphotransferase | an oligophosphate + alpha-D-glucose <=> an oligophosphate + alpha-D-glucose 6-phosphate(2-) | intracellular | 2.7.1.63 | HPPN135_05630 | -
ATP:alpha-D-glucose 6-phosphotransferase | H(+) + alpha-D-glucose 6-phosphate(2-) + ADP <=> ATP + alpha-D-glucose | intracellular | 2.7.1.1, 2.7.1.2 | HPPN135_05630 | -
alpha-D-Glucose 6-phosphate phosphohydrolase | H2O + alpha-D-glucose 6-phosphate(2-) <=> phosphate + alpha-D-glucose | intracellular | 3.1.3.9 | HPPN135_05630 | -
ADP:D-glucose 6-phosphotransferase | H(+) + AMP + alpha-D-glucose 6-phosphate(2-) <=> ADP + alpha-D-glucose | intracellular | 2.7.1.147 | HPPN135_05630 | -
ADP:D-glucose 6-phosphotransferase | H(+) + AMP + beta-D-glucose 6-phosphate(2-) <=> beta-D-glucose + ADP | intracellular | 2.7.1.147 | HPPN135_05630 | -
ATP:D-fructose-6-phosphate 1-phosphotransferase | H(+) + D-fructofuranose 1,6-bisphosphate(4-) + ADP <=> ATP + beta-D-fructofuranose 6-phosphate(2-) | intracellular | 2.7.1.11 | HPPN135_07830 | -
ADP:D-fructose-6-phosphate 1-phosphotransferase | H(+) + AMP + D-fructofuranose 1,6-bisphosphate(4-) <=> ADP + beta-D-fructofuranose 6-phosphate(2-) | intracellular | 2.7.1.146 | HPPN135_07830 | -
ATP:3-phospho-D-glycerate 1-phosphotransferase | 3-phosphonato-D-glyceroyl phosphate(4-) + ADP <=> 3-phospho-D-glycerate + ATP | intracellular | 2.7.2.3 | HPPN135_06885 | -
Acetate:CoA ligase (AMP-forming) | diphosphate(3-) + AMP + acetyl-CoA(4-) <=> CoA + acetate + ATP | intracellular | 6.2.1.1 | HPPN135_02055 | -
Acetate:CoA ligase (ADP-forming) | CoA + acetate + ATP <=> acetyl-CoA(4-) + ADP + phosphate | intracellular | 6.2.1.13 | HPPN135_02055 | -

Subsystem: Glycolysis / Gluconeogenesis